Valine, leucine, and isoleucine metabolism in Blautia nov ERR2230152
Subsystem of AGORA2 Blautia nov ERR2230152, a genome-scale metabolic model of Blautia nov ERR2230152, version 2.01. It holds 20 reactions and 13 genes.

1. (R)-2,3-Dihydroxy-3-methylpentanoate:NADP+ oxidoreductase, EC 1.1.1.86
   (R)-2,3-Dihydroxy-3-methylpentanoate + NADP+ <=> (R)-3-Hydroxy-3-methyl-2-oxopentanoate + H+ + NADPH  (cytosol)
   Genes: ERR2230152.contigs.RAST.CDS.1482

2. (S)-2-Aceto-2-hydroxybutanoate isomerase, EC 1.1.1.86, 5.4.99.3
   (S)-2-Aceto-2-hydroxybutanoate <=> (R)-3-Hydroxy-3-methyl-2-oxopentanoate  (cytosol)
   Genes: ERR2230152.contigs.RAST.CDS.1482

3. dihydroxy-acid dehydratase (2,3-dihydroxy-3-methylbutanoate), EC 4.2.1.9
   (R)-2,3-Dihydroxy-3-methylbutanoate => 3-methyl-2-oxobutanoate + H2O  (cytosol)
   Genes: ERR2230152.contigs.RAST.CDS.954 or ERR2230152.contigs.RAST.CDS.2473

4. 3-methyl-2-oxobutanoate synthase, EC 2.3.3.13, 4.1.3.12
   3-Carboxy-3-hydroxy-4-methylpentanoate + CoA + H+ <=> 3-methyl-2-oxobutanoate + Acetyl-CoA + H2O  (cytosol)
   Genes: ERR2230152.contigs.RAST.CDS.3478

5. Valine Transaminase, EC 2.6.1.42, 2.6.1.6
   2-Oxoglutarate + L-valine <=> 3-methyl-2-oxobutanoate + L-glutamate  (cytosol)
   Genes: ERR2230152.contigs.RAST.CDS.468

6. Isoleucine Transaminase, EC 2.6.1.42
   2-Oxoglutarate + L-isoleucine <=> 3-methyl-2-oxopentanoate + L-glutamate  (cytosol)
   Genes: ERR2230152.contigs.RAST.CDS.468

7. 2-oxoisovalerate dehydrogenase (acylating; 3-methyl-2-oxopentanoate), EC 1.2.1.25
   3-methyl-2-oxopentanoate + CoA + NAD+ => 2-methylbutanoyl-CoA(4-) + CO2 + NADH  (cytosol)

8. Leucine Transaminase, EC 2.6.1.42, 2.6.1.6, 2.6.1.67
   2-Oxoglutarate + L-leucine <=> 4-methyl-2-oxopentanoate + L-glutamate  (cytosol)
   Genes: ERR2230152.contigs.RAST.CDS.468

9. 2-oxoisovalerate dehydrogenase (acylating; 4-methyl-2-oxopentaoate), EC 1.2.1.25
   4-methyl-2-oxopentanoate + CoA + NAD+ <=> CO2 + Isovaleryl-CoA + NADH  (cytosol)

10. Dihydroxy-acid dehydratase (2,3-dihydroxy-3-methylpentanoate), EC 4.2.1.9
   (R)-2,3-Dihydroxy-3-methylpentanoate => 3-methyl-2-oxopentanoate + H2O  (cytosol)
   Genes: ERR2230152.contigs.RAST.CDS.954 or ERR2230152.contigs.RAST.CDS.2473

11. 3-isopropylmalate dehydrogenase (EC 1.1.1.85)
   3-Carboxy-2-hydroxy-4-methylpentanoate + NAD+ <=> 3-Carboxy-4-methyl-2-oxopentanoate + H+ + NADH  (cytosol)
   Genes: ERR2230152.contigs.RAST.CDS.2472

12. 3-isopropylmalate dehydratase, EC 4.2.1.33
   3-Carboxy-2-hydroxy-4-methylpentanoate <=> 2-Isopropylmaleate + H2O  (cytosol)
   Genes: ERR2230152.contigs.RAST.CDS.1485 or ERR2230152.contigs.RAST.CDS.1484 or (ERR2230152.contigs.RAST.CDS.1485 and ERR2230152.contigs.RAST.CDS.1484)

13. 2-isopropylmalate hydratase, EC 4.2.1.33
   2-Isopropylmaleate + H2O <=> 3-Carboxy-3-hydroxy-4-methylpentanoate  (cytosol)
   Genes: ERR2230152.contigs.RAST.CDS.1485 or ERR2230152.contigs.RAST.CDS.1484 or (ERR2230152.contigs.RAST.CDS.1484 and ERR2230152.contigs.RAST.CDS.1485)

14. ketol-acid reductoisomerase (2,3-dihydroxy-3-methylbutanoate), EC 1.1.1.86
   (R)-2,3-Dihydroxy-3-methylbutanoate + NADP+ <=> (S)-2-Acetolactate + H+ + NADPH  (cytosol)
   Genes: ERR2230152.contigs.RAST.CDS.1482

15. 2-Acetolactate pyruvate-lyase (carboxylating), EC 2.2.1.6
   (S)-2-Acetolactate + Thiamine diphosphate <=> Hydroxy ethyl Thiamin diphosphate + Pyruvate  (cytosol)
   Genes: (ERR2230152.contigs.RAST.CDS.2474 or ERR2230152.contigs.RAST.CDS.3278) and (ERR2230152.contigs.RAST.CDS.3277 or ERR2230152.contigs.RAST.CDS.1480)

16. (S)-2-Aceto-2-hydroxybutanoate pyruvate-lyase (carboxylating), EC 2.2.1.6
   2-Oxobutanoate + Hydroxy ethyl Thiamin diphosphate <=> (S)-2-Aceto-2-hydroxybutanoate + Thiamine diphosphate  (cytosol)
   Genes: (ERR2230152.contigs.RAST.CDS.3278 or ERR2230152.contigs.RAST.CDS.2474) and (ERR2230152.contigs.RAST.CDS.1480 or ERR2230152.contigs.RAST.CDS.3277)

17. pyruvatethiamin diphosphate acetaldehydetransferase, EC 2.2.1.6
   H+ + Pyruvate + Thiamine diphosphate => CO2 + Hydroxy ethyl Thiamin diphosphate  (cytosol)
   Genes: (ERR2230152.contigs.RAST.CDS.2474 or ERR2230152.contigs.RAST.CDS.3278) and (ERR2230152.contigs.RAST.CDS.1480 or ERR2230152.contigs.RAST.CDS.3277)

18. (S)-2-Acetolactate isomerase, EC 5.4.99.3, 1.1.1.86
   (S)-2-Acetolactate <=> 2-Oxo-3-hydroxyisovalerate  (cytosol)
   Genes: ERR2230152.contigs.RAST.CDS.1482

19. ketol-acid reductoisomerase (2,3-dihydroxy-3-methylbutanoate), EC 1.1.1.86
   (R)-2,3-Dihydroxy-3-methylbutanoate + NADP+ <=> 2-Oxo-3-hydroxyisovalerate + H+ + NADPH  (cytosol)
   Genes: ERR2230152.contigs.RAST.CDS.1482

20. methylmalonate-semialdehyde dehydrogenase (propanol), EC 1.2.1.27
   CoA + NAD+ + Propanal => H+ + NADH + Propanoyl-CoA  (cytosol)
   Genes: ERR2230152.contigs.RAST.CDS.4006

Genes: ERR2230152.contigs.RAST.CDS.1482, ERR2230152.contigs.RAST.CDS.3478, ERR2230152.contigs.RAST.CDS.3278, ERR2230152.contigs.RAST.CDS.2474, ERR2230152.contigs.RAST.CDS.1480, ERR2230152.contigs.RAST.CDS.3277, ERR2230152.contigs.RAST.CDS.954, ERR2230152.contigs.RAST.CDS.2473, ERR2230152.contigs.RAST.CDS.468, ERR2230152.contigs.RAST.CDS.2472, ERR2230152.contigs.RAST.CDS.1485, ERR2230152.contigs.RAST.CDS.1484, ERR2230152.contigs.RAST.CDS.4006